blankName (bioengtaltech/eciYali5-GEM): Galactose metabolism
Organism: Yarrowia lipolytica CLIB122
9 reactions and 5 genes.

1. sucrose hydrolyzing enxyme (1024)
   H2O [extracellular] + sucrose [extracellular] + 0.00505507 prot_Q6C4H7 [cytoplasm] → D-glucose [extracellular] + D-fructose [extracellular]
   Genes: YALI0E26719g

2. galactokinase (458)
   ATP + D-galactose + 0.311514 prot_Q6CC28 → H+_p+1 + ADP + alpha-D-galactose 1-phosphate  (cytoplasm)
   Genes: YALI0C13090g

3. UTP-glucose-1-phosphate uridylyltransferase (1084)
   H+_p+1 + UTP + D-glucose 1-phosphate + 0.165433 prot_Q6CI26 → UDP-D-glucose + diphosphate  (cytoplasm)
   Genes: YALI0A02310g

4. UDPglucose 4-epimerase (1070)
   UDP-D-glucose + 1.82136 prot_Q6C4H2 → UDP-D-galactose  (cytoplasm)
   Genes: YALI0E26829g

5. UDPglucose 4-epimerase (reversible) (1070_REV)
   UDP-D-galactose + 1.82136 prot_Q6C4H2 → UDP-D-glucose  (cytoplasm)
   Genes: YALI0E26829g

6. UDPglucose--hexose-1-phosphate uridylyltransferase (1071)
   UDP-D-glucose + alpha-D-galactose 1-phosphate + 0.0115293 prot_Q6C0K3 → UDP-D-galactose + D-glucose 1-phosphate  (cytoplasm)
   Genes: YALI0F23947g

7. UDPglucose--hexose-1-phosphate uridylyltransferase (reversible) (1071_REV)
   UDP-D-galactose + D-glucose 1-phosphate + 0.327519 prot_Q6C0K3 → UDP-D-glucose + alpha-D-galactose 1-phosphate  (cytoplasm)
   Genes: YALI0F23947g

8. UTP-glucose-1-phosphate uridylyltransferase (reversible) (1084_REV)
   UDP-D-glucose + diphosphate + 2.43434 prot_Q6CI26 → H+_p+1 + UTP + D-glucose 1-phosphate  (cytoplasm)
   Genes: YALI0A02310g

9. galactose-1-phosphate uridylyltransferase (459)
   H+_p+1 + UTP + alpha-D-galactose 1-phosphate + 0.0115293 prot_Q6C0K3 → diphosphate + UDP-D-galactose  (cytoplasm)
   Genes: YALI0F23947g

Genes: YALI0E26719g, YALI0E26829g, YALI0F23947g, YALI0A02310g, YALI0C13090g